Mus musculus (SchroederLabWSU/ecMMU1868-TPS): Drug metabolism (part 6 of 11)
Organism: Mus musculus
1421 reactions and 65 genes.

627. Oxidation of simvastatin to 6-beta-hydroxy simvastatin (6HSMVhep_EXP_7)
   H+ [endoplasmic_reticulum] + NADPH [endoplasmic_reticulum] + Oxygen [endoplasmic_reticulum] + 1.23229 prot_D3YYZ0 [cytoplasm] + simvastatin lactone form [endoplasmic_reticulum] => 6'-beta-hydroxy simvastatin lactone [endoplasmic_reticulum] + H2O [endoplasmic_reticulum] + NADP+ [endoplasmic_reticulum]
   Genes: Cyp3a57

628. Oxidation of simvastatin to 6-beta-hydroxy simvastatin (6HSMVhep_EXP_8)
   H+ [endoplasmic_reticulum] + NADPH [endoplasmic_reticulum] + Oxygen [endoplasmic_reticulum] + 0.224103 prot_Q9JMA7 [cytoplasm] + simvastatin lactone form [endoplasmic_reticulum] => 6'-beta-hydroxy simvastatin lactone [endoplasmic_reticulum] + H2O [endoplasmic_reticulum] + NADP+ [endoplasmic_reticulum]
   Genes: Cyp3a41b

629. Oxidation of simvastatin to 6-beta-hydroxy simvastatin (6HSMVhep_EXP_9)
   H+ [endoplasmic_reticulum] + NADPH [endoplasmic_reticulum] + Oxygen [endoplasmic_reticulum] + 0.131597 prot_Q9JMA7 [cytoplasm] + simvastatin lactone form [endoplasmic_reticulum] => 6'-beta-hydroxy simvastatin lactone [endoplasmic_reticulum] + H2O [endoplasmic_reticulum] + NADP+ [endoplasmic_reticulum]
   Genes: Cyp3a41a

630. Oxidation of simvastatin to 6-exomethylene lactone form (6MSMVhep_EXP_1)
   H+ [endoplasmic_reticulum] + NADPH [endoplasmic_reticulum] + Oxygen [endoplasmic_reticulum] + 0.13059 prot_D3Z707 [cytoplasm] + simvastatin lactone form [endoplasmic_reticulum] => 6'-exomethylene-simvastatin-lactone form [endoplasmic_reticulum] + 2 H2O [endoplasmic_reticulum] + NADP+ [endoplasmic_reticulum]
   Genes: Cyp3a25

631. Oxidation of 6-exomethylene simvastatin to 6-beta-hydroxy carboxy simvastatin lactone form (6CSMVhep_EXP_1)
   6'-exomethylene-simvastatin-lactone form [endoplasmic_reticulum] + NADPH [endoplasmic_reticulum] + 2 Oxygen [endoplasmic_reticulum] + 0.13059 prot_D3Z707 [cytoplasm] => 6'-beta-carboxy-simvastatin-lactone form [endoplasmic_reticulum] + Hydrogen Peroxide [endoplasmic_reticulum] + NADP+ [endoplasmic_reticulum]
   Genes: Cyp3a25

632. 6CSMVitr (reversible) (6CSMVitr_REV)
   6'-beta-carboxy-simvastatin-lactone form [endoplasmic_reticulum] => 6'-beta-carboxy-simvastatin-lactone form [cytoplasm]

633. Conversion of 6-beta-carboxy simvastatin lactone to acid form (6CSMVACIDhep)
   6'-beta-carboxy-simvastatin-lactone form + H2O + 1.55739 prot_Q99JS7 => 6'-beta-carboxy-simvastatin-acid form + H+  (cytoplasm)
   Genes: Pon3

634. Efflux of 6-beta-carboxy-simvastatin-acid form into bile (6CSMVACIDteb)
   6'-beta-carboxy-simvastatin-acid form [cytoplasm] + ATP [cytoplasm] + H2O [cytoplasm] => 6'-beta-carboxy-simvastatin-acid form [extracellular] + ADP [cytoplasm] + H+ [cytoplasm] + Orthophosphate [cytoplasm]

635. 6CSMVitr
   6'-beta-carboxy-simvastatin-lactone form [cytoplasm] => 6'-beta-carboxy-simvastatin-lactone form [endoplasmic_reticulum]

636. Oxidation of 6-exomethylene simvastatin to 6-beta-hydroxy carboxy simvastatin lactone form (6CSMVhep_EXP_10)
   6'-exomethylene-simvastatin-lactone form [endoplasmic_reticulum] + NADPH [endoplasmic_reticulum] + 2 Oxygen [endoplasmic_reticulum] + 0.127608 prot_P56655 [cytoplasm] => 6'-beta-carboxy-simvastatin-lactone form [endoplasmic_reticulum] + Hydrogen Peroxide [endoplasmic_reticulum] + NADP+ [endoplasmic_reticulum]
   Genes: Cyp2c38

637. Oxidation of 6-exomethylene simvastatin to 6-beta-hydroxy carboxy simvastatin lactone form (6CSMVhep_EXP_11)
   6'-exomethylene-simvastatin-lactone form [endoplasmic_reticulum] + NADPH [endoplasmic_reticulum] + 2 Oxygen [endoplasmic_reticulum] + 0.126443 prot_Q64458 [cytoplasm] => 6'-beta-carboxy-simvastatin-lactone form [endoplasmic_reticulum] + Hydrogen Peroxide [endoplasmic_reticulum] + NADP+ [endoplasmic_reticulum]
   Genes: Cyp2c29

638. Oxidation of 6-exomethylene simvastatin to 6-beta-hydroxy carboxy simvastatin lactone form (6CSMVhep_EXP_12)
   6'-exomethylene-simvastatin-lactone form [endoplasmic_reticulum] + NADPH [endoplasmic_reticulum] + 2 Oxygen [endoplasmic_reticulum] + 0.126695 prot_P56656 [cytoplasm] => 6'-beta-carboxy-simvastatin-lactone form [endoplasmic_reticulum] + Hydrogen Peroxide [endoplasmic_reticulum] + NADP+ [endoplasmic_reticulum]
   Genes: Cyp2c39

639. Oxidation of 6-exomethylene simvastatin to 6-beta-hydroxy carboxy simvastatin lactone form (6CSMVhep_EXP_13)
   6'-exomethylene-simvastatin-lactone form [endoplasmic_reticulum] + NADPH [endoplasmic_reticulum] + 2 Oxygen [endoplasmic_reticulum] + 10.2836 prot_Q91W87 [cytoplasm] => 6'-beta-carboxy-simvastatin-lactone form [endoplasmic_reticulum] + Hydrogen Peroxide [endoplasmic_reticulum] + NADP+ [endoplasmic_reticulum]
   Genes: Cyp2d22

640. Oxidation of 6-exomethylene simvastatin to 6-beta-hydroxy carboxy simvastatin lactone form (6CSMVhep_EXP_2)
   6'-exomethylene-simvastatin-lactone form [endoplasmic_reticulum] + NADPH [endoplasmic_reticulum] + 2 Oxygen [endoplasmic_reticulum] + 0.526455 prot_Q3UW87 [cytoplasm] => 6'-beta-carboxy-simvastatin-lactone form [endoplasmic_reticulum] + Hydrogen Peroxide [endoplasmic_reticulum] + NADP+ [endoplasmic_reticulum]
   Genes: Cyp3a13

641. Oxidation of 6-exomethylene simvastatin to 6-beta-hydroxy carboxy simvastatin lactone form (6CSMVhep_EXP_3)
   6'-exomethylene-simvastatin-lactone form [endoplasmic_reticulum] + NADPH [endoplasmic_reticulum] + 2 Oxygen [endoplasmic_reticulum] + 0.357375 prot_Q2KHL4 [cytoplasm] => 6'-beta-carboxy-simvastatin-lactone form [endoplasmic_reticulum] + Hydrogen Peroxide [endoplasmic_reticulum] + NADP+ [endoplasmic_reticulum]
   Genes: Cyp3a16

642. Oxidation of 6-exomethylene simvastatin to 6-beta-hydroxy carboxy simvastatin lactone form (6CSMVhep_EXP_4)
   6'-exomethylene-simvastatin-lactone form [endoplasmic_reticulum] + NADPH [endoplasmic_reticulum] + 2 Oxygen [endoplasmic_reticulum] + 3.34191 prot_Q9EQW4 [cytoplasm] => 6'-beta-carboxy-simvastatin-lactone form [endoplasmic_reticulum] + Hydrogen Peroxide [endoplasmic_reticulum] + NADP+ [endoplasmic_reticulum]
   Genes: Cyp3a44

643. Oxidation of 6-exomethylene simvastatin to 6-beta-hydroxy carboxy simvastatin lactone form (6CSMVhep_EXP_5)
   6'-exomethylene-simvastatin-lactone form [endoplasmic_reticulum] + NADPH [endoplasmic_reticulum] + 2 Oxygen [endoplasmic_reticulum] + 0.304686 prot_Q3UEN8 [cytoplasm] => 6'-beta-carboxy-simvastatin-lactone form [endoplasmic_reticulum] + Hydrogen Peroxide [endoplasmic_reticulum] + NADP+ [endoplasmic_reticulum]
   Genes: Cyp3a11

644. Oxidation of 6-exomethylene simvastatin to 6-beta-hydroxy carboxy simvastatin lactone form (6CSMVhep_EXP_6)
   6'-exomethylene-simvastatin-lactone form [endoplasmic_reticulum] + NADPH [endoplasmic_reticulum] + 2 Oxygen [endoplasmic_reticulum] + 0.228801 prot_A0A0G2JE14 [cytoplasm] => 6'-beta-carboxy-simvastatin-lactone form [endoplasmic_reticulum] + Hydrogen Peroxide [endoplasmic_reticulum] + NADP+ [endoplasmic_reticulum]
   Genes: Cyp3a59

645. Oxidation of 6-exomethylene simvastatin to 6-beta-hydroxy carboxy simvastatin lactone form (6CSMVhep_EXP_7)
   6'-exomethylene-simvastatin-lactone form [endoplasmic_reticulum] + NADPH [endoplasmic_reticulum] + 2 Oxygen [endoplasmic_reticulum] + 1.23229 prot_D3YYZ0 [cytoplasm] => 6'-beta-carboxy-simvastatin-lactone form [endoplasmic_reticulum] + Hydrogen Peroxide [endoplasmic_reticulum] + NADP+ [endoplasmic_reticulum]
   Genes: Cyp3a57

646. Oxidation of 6-exomethylene simvastatin to 6-beta-hydroxy carboxy simvastatin lactone form (6CSMVhep_EXP_8)
   6'-exomethylene-simvastatin-lactone form [endoplasmic_reticulum] + NADPH [endoplasmic_reticulum] + 2 Oxygen [endoplasmic_reticulum] + 0.224103 prot_Q9JMA7 [cytoplasm] => 6'-beta-carboxy-simvastatin-lactone form [endoplasmic_reticulum] + Hydrogen Peroxide [endoplasmic_reticulum] + NADP+ [endoplasmic_reticulum]
   Genes: Cyp3a41b

647. Oxidation of 6-exomethylene simvastatin to 6-beta-hydroxy carboxy simvastatin lactone form (6CSMVhep_EXP_9)
   6'-exomethylene-simvastatin-lactone form [endoplasmic_reticulum] + NADPH [endoplasmic_reticulum] + 2 Oxygen [endoplasmic_reticulum] + 0.131597 prot_Q9JMA7 [cytoplasm] => 6'-beta-carboxy-simvastatin-lactone form [endoplasmic_reticulum] + Hydrogen Peroxide [endoplasmic_reticulum] + NADP+ [endoplasmic_reticulum]
   Genes: Cyp3a41a

648. Oxidation of 6-exomethylene simvastatin to 6-beta-hydroxy methyl simvastatin (6HMSMVhep_EXP_1)
   6'-exomethylene-simvastatin-lactone form [endoplasmic_reticulum] + H2O [endoplasmic_reticulum] + H+ [endoplasmic_reticulum] + NADPH [endoplasmic_reticulum] + Oxygen [endoplasmic_reticulum] + 0.13059 prot_D3Z707 [cytoplasm] => 6'-beta-hydroxy-methyl-simvastatin-lactone form [endoplasmic_reticulum] + Hydrogen Peroxide [endoplasmic_reticulum] + NADP+ [endoplasmic_reticulum]
   Genes: Cyp3a25

649. 6HMSMVitr (reversible) (6HMSMVitr_REV)
   6'-beta-hydroxy-methyl-simvastatin-lactone form [endoplasmic_reticulum] => 6'-beta-hydroxy-methyl-simvastatin-lactone form [cytoplasm]

650. Conversion of 6-beta-hydroxy-methyl simvastatin lactone to acid form (6HMSMVACIDhep)
   6'-beta-hydroxy-methyl-simvastatin-lactone form + H2O + 1.55739 prot_Q99JS7 => 6'-beta-hydroxy-methyl-simvastatin-acid form + H+  (cytoplasm)
   Genes: Pon3

651. Efflux of 6-beta-hydroxy-methyl-simvastatin-acid into bile (6HMSMVACIDteb)
   6'-beta-hydroxy-methyl-simvastatin-acid form [cytoplasm] + ATP [cytoplasm] + H2O [cytoplasm] => 6'-beta-hydroxy-methyl-simvastatin-acid form [extracellular] + ADP [cytoplasm] + H+ [cytoplasm] + Orthophosphate [cytoplasm]

652. 6HMSMVitr
   6'-beta-hydroxy-methyl-simvastatin-lactone form [cytoplasm] => 6'-beta-hydroxy-methyl-simvastatin-lactone form [endoplasmic_reticulum]

653. Oxidation of 6-exomethylene simvastatin to 6-beta-hydroxy methyl simvastatin (6HMSMVhep_EXP_10)
   6'-exomethylene-simvastatin-lactone form [endoplasmic_reticulum] + H2O [endoplasmic_reticulum] + H+ [endoplasmic_reticulum] + NADPH [endoplasmic_reticulum] + Oxygen [endoplasmic_reticulum] + 0.127608 prot_P56655 [cytoplasm] => 6'-beta-hydroxy-methyl-simvastatin-lactone form [endoplasmic_reticulum] + Hydrogen Peroxide [endoplasmic_reticulum] + NADP+ [endoplasmic_reticulum]
   Genes: Cyp2c38

654. Oxidation of 6-exomethylene simvastatin to 6-beta-hydroxy methyl simvastatin (6HMSMVhep_EXP_11)
   6'-exomethylene-simvastatin-lactone form [endoplasmic_reticulum] + H2O [endoplasmic_reticulum] + H+ [endoplasmic_reticulum] + NADPH [endoplasmic_reticulum] + Oxygen [endoplasmic_reticulum] + 0.126443 prot_Q64458 [cytoplasm] => 6'-beta-hydroxy-methyl-simvastatin-lactone form [endoplasmic_reticulum] + Hydrogen Peroxide [endoplasmic_reticulum] + NADP+ [endoplasmic_reticulum]
   Genes: Cyp2c29

655. Oxidation of 6-exomethylene simvastatin to 6-beta-hydroxy methyl simvastatin (6HMSMVhep_EXP_12)
   6'-exomethylene-simvastatin-lactone form [endoplasmic_reticulum] + H2O [endoplasmic_reticulum] + H+ [endoplasmic_reticulum] + NADPH [endoplasmic_reticulum] + Oxygen [endoplasmic_reticulum] + 0.126695 prot_P56656 [cytoplasm] => 6'-beta-hydroxy-methyl-simvastatin-lactone form [endoplasmic_reticulum] + Hydrogen Peroxide [endoplasmic_reticulum] + NADP+ [endoplasmic_reticulum]
   Genes: Cyp2c39

656. Oxidation of 6-exomethylene simvastatin to 6-beta-hydroxy methyl simvastatin (6HMSMVhep_EXP_13)
   6'-exomethylene-simvastatin-lactone form [endoplasmic_reticulum] + H2O [endoplasmic_reticulum] + H+ [endoplasmic_reticulum] + NADPH [endoplasmic_reticulum] + Oxygen [endoplasmic_reticulum] + 10.2836 prot_Q91W87 [cytoplasm] => 6'-beta-hydroxy-methyl-simvastatin-lactone form [endoplasmic_reticulum] + Hydrogen Peroxide [endoplasmic_reticulum] + NADP+ [endoplasmic_reticulum]
   Genes: Cyp2d22

657. Oxidation of 6-exomethylene simvastatin to 6-beta-hydroxy methyl simvastatin (6HMSMVhep_EXP_2)
   6'-exomethylene-simvastatin-lactone form [endoplasmic_reticulum] + H2O [endoplasmic_reticulum] + H+ [endoplasmic_reticulum] + NADPH [endoplasmic_reticulum] + Oxygen [endoplasmic_reticulum] + 0.526455 prot_Q3UW87 [cytoplasm] => 6'-beta-hydroxy-methyl-simvastatin-lactone form [endoplasmic_reticulum] + Hydrogen Peroxide [endoplasmic_reticulum] + NADP+ [endoplasmic_reticulum]
   Genes: Cyp3a13

658. Oxidation of 6-exomethylene simvastatin to 6-beta-hydroxy methyl simvastatin (6HMSMVhep_EXP_3)
   6'-exomethylene-simvastatin-lactone form [endoplasmic_reticulum] + H2O [endoplasmic_reticulum] + H+ [endoplasmic_reticulum] + NADPH [endoplasmic_reticulum] + Oxygen [endoplasmic_reticulum] + 0.357375 prot_Q2KHL4 [cytoplasm] => 6'-beta-hydroxy-methyl-simvastatin-lactone form [endoplasmic_reticulum] + Hydrogen Peroxide [endoplasmic_reticulum] + NADP+ [endoplasmic_reticulum]
   Genes: Cyp3a16

659. Oxidation of 6-exomethylene simvastatin to 6-beta-hydroxy methyl simvastatin (6HMSMVhep_EXP_4)
   6'-exomethylene-simvastatin-lactone form [endoplasmic_reticulum] + H2O [endoplasmic_reticulum] + H+ [endoplasmic_reticulum] + NADPH [endoplasmic_reticulum] + Oxygen [endoplasmic_reticulum] + 3.34191 prot_Q9EQW4 [cytoplasm] => 6'-beta-hydroxy-methyl-simvastatin-lactone form [endoplasmic_reticulum] + Hydrogen Peroxide [endoplasmic_reticulum] + NADP+ [endoplasmic_reticulum]
   Genes: Cyp3a44

660. Oxidation of 6-exomethylene simvastatin to 6-beta-hydroxy methyl simvastatin (6HMSMVhep_EXP_5)
   6'-exomethylene-simvastatin-lactone form [endoplasmic_reticulum] + H2O [endoplasmic_reticulum] + H+ [endoplasmic_reticulum] + NADPH [endoplasmic_reticulum] + Oxygen [endoplasmic_reticulum] + 0.304686 prot_Q3UEN8 [cytoplasm] => 6'-beta-hydroxy-methyl-simvastatin-lactone form [endoplasmic_reticulum] + Hydrogen Peroxide [endoplasmic_reticulum] + NADP+ [endoplasmic_reticulum]
   Genes: Cyp3a11

661. Oxidation of 6-exomethylene simvastatin to 6-beta-hydroxy methyl simvastatin (6HMSMVhep_EXP_6)
   6'-exomethylene-simvastatin-lactone form [endoplasmic_reticulum] + H2O [endoplasmic_reticulum] + H+ [endoplasmic_reticulum] + NADPH [endoplasmic_reticulum] + Oxygen [endoplasmic_reticulum] + 0.228801 prot_A0A0G2JE14 [cytoplasm] => 6'-beta-hydroxy-methyl-simvastatin-lactone form [endoplasmic_reticulum] + Hydrogen Peroxide [endoplasmic_reticulum] + NADP+ [endoplasmic_reticulum]
   Genes: Cyp3a59

662. Oxidation of 6-exomethylene simvastatin to 6-beta-hydroxy methyl simvastatin (6HMSMVhep_EXP_7)
   6'-exomethylene-simvastatin-lactone form [endoplasmic_reticulum] + H2O [endoplasmic_reticulum] + H+ [endoplasmic_reticulum] + NADPH [endoplasmic_reticulum] + Oxygen [endoplasmic_reticulum] + 1.23229 prot_D3YYZ0 [cytoplasm] => 6'-beta-hydroxy-methyl-simvastatin-lactone form [endoplasmic_reticulum] + Hydrogen Peroxide [endoplasmic_reticulum] + NADP+ [endoplasmic_reticulum]
   Genes: Cyp3a57

663. Oxidation of 6-exomethylene simvastatin to 6-beta-hydroxy methyl simvastatin (6HMSMVhep_EXP_8)
   6'-exomethylene-simvastatin-lactone form [endoplasmic_reticulum] + H2O [endoplasmic_reticulum] + H+ [endoplasmic_reticulum] + NADPH [endoplasmic_reticulum] + Oxygen [endoplasmic_reticulum] + 0.224103 prot_Q9JMA7 [cytoplasm] => 6'-beta-hydroxy-methyl-simvastatin-lactone form [endoplasmic_reticulum] + Hydrogen Peroxide [endoplasmic_reticulum] + NADP+ [endoplasmic_reticulum]
   Genes: Cyp3a41b

664. Oxidation of 6-exomethylene simvastatin to 6-beta-hydroxy methyl simvastatin (6HMSMVhep_EXP_9)
   6'-exomethylene-simvastatin-lactone form [endoplasmic_reticulum] + H2O [endoplasmic_reticulum] + H+ [endoplasmic_reticulum] + NADPH [endoplasmic_reticulum] + Oxygen [endoplasmic_reticulum] + 0.131597 prot_Q9JMA7 [cytoplasm] => 6'-beta-hydroxy-methyl-simvastatin-lactone form [endoplasmic_reticulum] + Hydrogen Peroxide [endoplasmic_reticulum] + NADP+ [endoplasmic_reticulum]
   Genes: Cyp3a41a

665. Oxidation of simvastatin to 6-exomethylene lactone form (6MSMVhep_EXP_10)
   H+ [endoplasmic_reticulum] + NADPH [endoplasmic_reticulum] + Oxygen [endoplasmic_reticulum] + 0.127608 prot_P56655 [cytoplasm] + simvastatin lactone form [endoplasmic_reticulum] => 6'-exomethylene-simvastatin-lactone form [endoplasmic_reticulum] + 2 H2O [endoplasmic_reticulum] + NADP+ [endoplasmic_reticulum]
   Genes: Cyp2c38

666. Oxidation of simvastatin to 6-exomethylene lactone form (6MSMVhep_EXP_11)
   H+ [endoplasmic_reticulum] + NADPH [endoplasmic_reticulum] + Oxygen [endoplasmic_reticulum] + 0.126443 prot_Q64458 [cytoplasm] + simvastatin lactone form [endoplasmic_reticulum] => 6'-exomethylene-simvastatin-lactone form [endoplasmic_reticulum] + 2 H2O [endoplasmic_reticulum] + NADP+ [endoplasmic_reticulum]
   Genes: Cyp2c29

667. Oxidation of simvastatin to 6-exomethylene lactone form (6MSMVhep_EXP_12)
   H+ [endoplasmic_reticulum] + NADPH [endoplasmic_reticulum] + Oxygen [endoplasmic_reticulum] + 0.126695 prot_P56656 [cytoplasm] + simvastatin lactone form [endoplasmic_reticulum] => 6'-exomethylene-simvastatin-lactone form [endoplasmic_reticulum] + 2 H2O [endoplasmic_reticulum] + NADP+ [endoplasmic_reticulum]
   Genes: Cyp2c39

668. Oxidation of simvastatin to 6-exomethylene lactone form (6MSMVhep_EXP_13)
   H+ [endoplasmic_reticulum] + NADPH [endoplasmic_reticulum] + Oxygen [endoplasmic_reticulum] + 10.2836 prot_Q91W87 [cytoplasm] + simvastatin lactone form [endoplasmic_reticulum] => 6'-exomethylene-simvastatin-lactone form [endoplasmic_reticulum] + 2 H2O [endoplasmic_reticulum] + NADP+ [endoplasmic_reticulum]
   Genes: Cyp2d22

669. Oxidation of simvastatin to 6-exomethylene lactone form (6MSMVhep_EXP_2)
   H+ [endoplasmic_reticulum] + NADPH [endoplasmic_reticulum] + Oxygen [endoplasmic_reticulum] + 0.526455 prot_Q3UW87 [cytoplasm] + simvastatin lactone form [endoplasmic_reticulum] => 6'-exomethylene-simvastatin-lactone form [endoplasmic_reticulum] + 2 H2O [endoplasmic_reticulum] + NADP+ [endoplasmic_reticulum]
   Genes: Cyp3a13

670. Oxidation of simvastatin to 6-exomethylene lactone form (6MSMVhep_EXP_3)
   H+ [endoplasmic_reticulum] + NADPH [endoplasmic_reticulum] + Oxygen [endoplasmic_reticulum] + 0.357375 prot_Q2KHL4 [cytoplasm] + simvastatin lactone form [endoplasmic_reticulum] => 6'-exomethylene-simvastatin-lactone form [endoplasmic_reticulum] + 2 H2O [endoplasmic_reticulum] + NADP+ [endoplasmic_reticulum]
   Genes: Cyp3a16

671. Oxidation of simvastatin to 6-exomethylene lactone form (6MSMVhep_EXP_4)
   H+ [endoplasmic_reticulum] + NADPH [endoplasmic_reticulum] + Oxygen [endoplasmic_reticulum] + 3.34191 prot_Q9EQW4 [cytoplasm] + simvastatin lactone form [endoplasmic_reticulum] => 6'-exomethylene-simvastatin-lactone form [endoplasmic_reticulum] + 2 H2O [endoplasmic_reticulum] + NADP+ [endoplasmic_reticulum]
   Genes: Cyp3a44

672. Oxidation of simvastatin to 6-exomethylene lactone form (6MSMVhep_EXP_5)
   H+ [endoplasmic_reticulum] + NADPH [endoplasmic_reticulum] + Oxygen [endoplasmic_reticulum] + 0.304686 prot_Q3UEN8 [cytoplasm] + simvastatin lactone form [endoplasmic_reticulum] => 6'-exomethylene-simvastatin-lactone form [endoplasmic_reticulum] + 2 H2O [endoplasmic_reticulum] + NADP+ [endoplasmic_reticulum]
   Genes: Cyp3a11

673. Oxidation of simvastatin to 6-exomethylene lactone form (6MSMVhep_EXP_6)
   H+ [endoplasmic_reticulum] + NADPH [endoplasmic_reticulum] + Oxygen [endoplasmic_reticulum] + 0.228801 prot_A0A0G2JE14 [cytoplasm] + simvastatin lactone form [endoplasmic_reticulum] => 6'-exomethylene-simvastatin-lactone form [endoplasmic_reticulum] + 2 H2O [endoplasmic_reticulum] + NADP+ [endoplasmic_reticulum]
   Genes: Cyp3a59

674. Oxidation of simvastatin to 6-exomethylene lactone form (6MSMVhep_EXP_7)
   H+ [endoplasmic_reticulum] + NADPH [endoplasmic_reticulum] + Oxygen [endoplasmic_reticulum] + 1.23229 prot_D3YYZ0 [cytoplasm] + simvastatin lactone form [endoplasmic_reticulum] => 6'-exomethylene-simvastatin-lactone form [endoplasmic_reticulum] + 2 H2O [endoplasmic_reticulum] + NADP+ [endoplasmic_reticulum]
   Genes: Cyp3a57

675. Oxidation of simvastatin to 6-exomethylene lactone form (6MSMVhep_EXP_8)
   H+ [endoplasmic_reticulum] + NADPH [endoplasmic_reticulum] + Oxygen [endoplasmic_reticulum] + 0.224103 prot_Q9JMA7 [cytoplasm] + simvastatin lactone form [endoplasmic_reticulum] => 6'-exomethylene-simvastatin-lactone form [endoplasmic_reticulum] + 2 H2O [endoplasmic_reticulum] + NADP+ [endoplasmic_reticulum]
   Genes: Cyp3a41b

676. Oxidation of simvastatin to 6-exomethylene lactone form (6MSMVhep_EXP_9)
   H+ [endoplasmic_reticulum] + NADPH [endoplasmic_reticulum] + Oxygen [endoplasmic_reticulum] + 0.131597 prot_Q9JMA7 [cytoplasm] + simvastatin lactone form [endoplasmic_reticulum] => 6'-exomethylene-simvastatin-lactone form [endoplasmic_reticulum] + 2 H2O [endoplasmic_reticulum] + NADP+ [endoplasmic_reticulum]
   Genes: Cyp3a41a

677. SMVitr (reversible) (SMVitr_REV)
   simvastatin lactone form [endoplasmic_reticulum] => simvastatin lactone form [cytoplasm]

678. Efflux of simvastatin by P-gp from the enterocytes into lumen (SMVtu)
   ATP [cytoplasm] + H2O [cytoplasm] + 0.670853 prot_A0A0G2JF49 [cytoplasm] + simvastatin lactone form [cytoplasm] => ADP [cytoplasm] + H+ [cytoplasm] + Orthophosphate [cytoplasm] + simvastatin lactone form [extracellular]
   Genes: Abcb1b

679. Uptake of simvastatin by enterocytes (SMVtv)
   simvastatin lactone form [extracellular] => simvastatin lactone form [cytoplasm]

680. Uptake of simvastatin by enterocytes (reversible) (SMVtv_REV)
   simvastatin lactone form [cytoplasm] => simvastatin lactone form [extracellular]

681. Glucuronidation of the open acid form of simvastatin (SMVGLUChep_EXP_1)
   0.0116487 prot_Q63886 [cytoplasm] + simvastatin dihydroxy acid form [endoplasmic_reticulum] + Uridine-5'-Diphosphate-Glucuronate [endoplasmic_reticulum] => simvastatin-acyl-glucuronide [endoplasmic_reticulum] + Uridine Diphosphate [endoplasmic_reticulum]
   Genes: Ugt1a1

682. Beta-glucuronidation of simvastatin-acyl-glucuronide to simvastatin dihydroxy acid form (SMVACIDhep)
   H2O [endoplasmic_reticulum] + 0.103049 prot_P12265 [cytoplasm] + simvastatin-acyl-glucuronide [endoplasmic_reticulum] => D-Glucuronate [endoplasmic_reticulum] + H+ [endoplasmic_reticulum] + simvastatin dihydroxy acid form [endoplasmic_reticulum]
   Genes: Gusb

683. Glucuronidation of the open acid form of simvastatin (SMVGLUChep_EXP_2)
   0.0116948 prot_P70691 [cytoplasm] + simvastatin dihydroxy acid form [endoplasmic_reticulum] + Uridine-5'-Diphosphate-Glucuronate [endoplasmic_reticulum] => simvastatin-acyl-glucuronide [endoplasmic_reticulum] + Uridine Diphosphate [endoplasmic_reticulum]
   Genes: Ugt1a2

684. Spontaneous conversion of glucuronide to lactone form of simvastatin (SMVGLUCLAChep)
   0.910841 prot_standard [cytoplasm] + simvastatin-acyl-glucuronide [endoplasmic_reticulum] => D-Glucuronate [endoplasmic_reticulum] + simvastatin lactone form [endoplasmic_reticulum]

685. Efflux of rosuvastatin by BCRP from the enterocytes into lumen (RSVATPtu)
   ATP [cytoplasm] + H2O [cytoplasm] + 1.23715 prot_A0A0N4SWA2 [cytoplasm] + rosuvastatin [cytoplasm] => ADP [cytoplasm] + H+ [cytoplasm] + Orthophosphate [cytoplasm] + rosuvastatin [extracellular]
   Genes: Abcg2

686. Exit of rosuvastatin into hepatic vein (reversible) (RSVtev_REV)
   rosuvastatin [extracellular] => rosuvastatin [cytoplasm]

687. RSVitr
   rosuvastatin [cytoplasm] => rosuvastatin [endoplasmic_reticulum]

688. Glucuronidation of rosuvastatin in hepatocytes (RSVGLUChc)
   0.910841 prot_standard [cytoplasm] + rosuvastatin [endoplasmic_reticulum] + 2 Uridine-5'-Diphosphate-Glucuronate [endoplasmic_reticulum] => rosuvastatin-glucuronide [endoplasmic_reticulum] + 2 Uridine Diphosphate [endoplasmic_reticulum]

689. Spontaneous conversion to rosuvastatin-5S-lactone in hepatocytes (RSVLAChv)
   0.910841 prot_standard [cytoplasm] + rosuvastatin-glucuronide [endoplasmic_reticulum] => 2 D-Glucuronate [endoplasmic_reticulum] + rosuvastatin-5S-lactone [endoplasmic_reticulum]

690. RSVLACitr (reversible) (RSVLACitr_REV)
   rosuvastatin-5S-lactone [endoplasmic_reticulum] => rosuvastatin-5S-lactone [cytoplasm]

691. RSVLACitr
   rosuvastatin-5S-lactone [cytoplasm] => rosuvastatin-5S-lactone [endoplasmic_reticulum]

692. Efflux of rosuvastatin-5S-lactone into bile (RSVLACteb)
   ATP [cytoplasm] + H2O [cytoplasm] + 0.694844 prot_A0A0N4SWA2 [cytoplasm] + rosuvastatin-5S-lactone [cytoplasm] => ADP [cytoplasm] + H+ [cytoplasm] + Orthophosphate [cytoplasm] + rosuvastatin-5S-lactone [extracellular]
   Genes: Abcg2

693. Conversion of lactone to open acid form of rosuvastatin (RSVSPONhc)
   2 H2O + 1.55739 prot_Q99JS7 + rosuvastatin-5S-lactone => 2 H+ + rosuvastatin  (cytoplasm)
   Genes: Pon3

694. Exit of rosuvastatin into hepatic vein (RSVtev)
   rosuvastatin [cytoplasm] => rosuvastatin [extracellular]

695. Beta-glucuronidase of rosuvastatin-glucuronide in hepatocytes (RSVhc)
   2 H2O [endoplasmic_reticulum] + 0.910841 prot_standard [cytoplasm] + rosuvastatin-glucuronide [endoplasmic_reticulum] => 2 D-Glucuronate [endoplasmic_reticulum] + 2 H+ [endoplasmic_reticulum] + rosuvastatin [endoplasmic_reticulum]

696. RSVitr (reversible) (RSVitr_REV)
   rosuvastatin [endoplasmic_reticulum] => rosuvastatin [cytoplasm]

697. Isomerization of pravastatin to 3-alpha-iso-pravastatin in hepatocytes (3ISPVShc)
   0.910841 prot_standard + pravastatin => 3-alpha-iso-pravastatin  (cytoplasm)

698. Isomerization of pravastatin to 6-epi-pravastatin in hepatocytes (6EPVShc)
   0.910841 prot_standard + pravastatin => 6-epipravastatin  (cytoplasm)

699. Pravastatin efflux into lumen for excretion into feces (PVSATPtu_EXP_1)
   ATP [cytoplasm] + H2O [cytoplasm] + 8.18952 prot_Q9JL42 [cytoplasm] + pravastatin [cytoplasm] => ADP [cytoplasm] + H+ [cytoplasm] + Orthophosphate [cytoplasm] + pravastatin [extracellular]
   Genes: Abcc2

700. Uptake of pravastatin by enterocytes via proton coupled mechanism (PVSHtu)
   H+ [extracellular] + pravastatin [extracellular] => H+ [cytoplasm] + pravastatin [cytoplasm]

701. Pravastatin efflux into lumen for excretion into feces (PVSATPtu_EXP_2)
   ATP [cytoplasm] + H2O [cytoplasm] + 3.24758 prot_A0A0N4SWA2 [cytoplasm] + pravastatin [cytoplasm] => ADP [cytoplasm] + H+ [cytoplasm] + Orthophosphate [cytoplasm] + pravastatin [extracellular]
   Genes: Abcg2

702. Pravastatin exit into portal blood (reversible) (PVStep_REV)
   pravastatin [extracellular] => pravastatin [cytoplasm]

703. Uptake of pravastatin by enterocytes via proton coupled mechanism (reversible) (PVSHtu_REV)
   H+ [cytoplasm] + pravastatin [cytoplasm] => H+ [extracellular] + pravastatin [extracellular]

704. PVSitr
   pravastatin [cytoplasm] => pravastatin [endoplasmic_reticulum]

705. Conversion of pravastatin to 3-alpha-5-beta-dihydroxy pravastatin in entercoytes (35DHPVShc_EXP_1)
   H+ [endoplasmic_reticulum] + 2 NADPH [endoplasmic_reticulum] + 2 Oxygen [endoplasmic_reticulum] + 0.13059 prot_D3Z707 [cytoplasm] + pravastatin [endoplasmic_reticulum] => 3'-alpha,5'beta-dihydroxy-pravastatin / 3'-alpha5'beta6'beta-trihydroxy pravastatin [endoplasmic_reticulum] + 2 H2O [endoplasmic_reticulum] + 2 NADP+ [endoplasmic_reticulum]
   Genes: Cyp3a25

706. Conversion of pravastatin to 3-alpha-5-beta-dihydroxy pravastatin in entercoytes (35DHPVShc_EXP_2)
   H+ [endoplasmic_reticulum] + 2 NADPH [endoplasmic_reticulum] + 2 Oxygen [endoplasmic_reticulum] + 0.526455 prot_Q3UW87 [cytoplasm] + pravastatin [endoplasmic_reticulum] => 3'-alpha,5'beta-dihydroxy-pravastatin / 3'-alpha5'beta6'beta-trihydroxy pravastatin [endoplasmic_reticulum] + 2 H2O [endoplasmic_reticulum] + 2 NADP+ [endoplasmic_reticulum]
   Genes: Cyp3a13

707. Conversion of pravastatin to 3-alpha-5-beta-dihydroxy pravastatin in entercoytes (35DHPVShc_EXP_3)
   H+ [endoplasmic_reticulum] + 2 NADPH [endoplasmic_reticulum] + 2 Oxygen [endoplasmic_reticulum] + 0.357375 prot_Q2KHL4 [cytoplasm] + pravastatin [endoplasmic_reticulum] => 3'-alpha,5'beta-dihydroxy-pravastatin / 3'-alpha5'beta6'beta-trihydroxy pravastatin [endoplasmic_reticulum] + 2 H2O [endoplasmic_reticulum] + 2 NADP+ [endoplasmic_reticulum]
   Genes: Cyp3a16

708. Conversion of pravastatin to 3-alpha-5-beta-dihydroxy pravastatin in entercoytes (35DHPVShc_EXP_4)
   H+ [endoplasmic_reticulum] + 2 NADPH [endoplasmic_reticulum] + 2 Oxygen [endoplasmic_reticulum] + 3.34191 prot_Q9EQW4 [cytoplasm] + pravastatin [endoplasmic_reticulum] => 3'-alpha,5'beta-dihydroxy-pravastatin / 3'-alpha5'beta6'beta-trihydroxy pravastatin [endoplasmic_reticulum] + 2 H2O [endoplasmic_reticulum] + 2 NADP+ [endoplasmic_reticulum]
   Genes: Cyp3a44

709. Conversion of pravastatin to 3-alpha-5-beta-dihydroxy pravastatin in entercoytes (35DHPVShc_EXP_5)
   H+ [endoplasmic_reticulum] + 2 NADPH [endoplasmic_reticulum] + 2 Oxygen [endoplasmic_reticulum] + 0.304686 prot_Q3UEN8 [cytoplasm] + pravastatin [endoplasmic_reticulum] => 3'-alpha,5'beta-dihydroxy-pravastatin / 3'-alpha5'beta6'beta-trihydroxy pravastatin [endoplasmic_reticulum] + 2 H2O [endoplasmic_reticulum] + 2 NADP+ [endoplasmic_reticulum]
   Genes: Cyp3a11

710. Conversion of pravastatin to 3-alpha-5-beta-dihydroxy pravastatin in entercoytes (35DHPVShc_EXP_6)
   H+ [endoplasmic_reticulum] + 2 NADPH [endoplasmic_reticulum] + 2 Oxygen [endoplasmic_reticulum] + 0.228801 prot_A0A0G2JE14 [cytoplasm] + pravastatin [endoplasmic_reticulum] => 3'-alpha,5'beta-dihydroxy-pravastatin / 3'-alpha5'beta6'beta-trihydroxy pravastatin [endoplasmic_reticulum] + 2 H2O [endoplasmic_reticulum] + 2 NADP+ [endoplasmic_reticulum]
   Genes: Cyp3a59

711. Conversion of pravastatin to 3-alpha-5-beta-dihydroxy pravastatin in entercoytes (35DHPVShc_EXP_7)
   H+ [endoplasmic_reticulum] + 2 NADPH [endoplasmic_reticulum] + 2 Oxygen [endoplasmic_reticulum] + 1.23229 prot_D3YYZ0 [cytoplasm] + pravastatin [endoplasmic_reticulum] => 3'-alpha,5'beta-dihydroxy-pravastatin / 3'-alpha5'beta6'beta-trihydroxy pravastatin [endoplasmic_reticulum] + 2 H2O [endoplasmic_reticulum] + 2 NADP+ [endoplasmic_reticulum]
   Genes: Cyp3a57

712. Conversion of pravastatin to 3-alpha-5-beta-dihydroxy pravastatin in entercoytes (35DHPVShc_EXP_8)
   H+ [endoplasmic_reticulum] + 2 NADPH [endoplasmic_reticulum] + 2 Oxygen [endoplasmic_reticulum] + 0.224103 prot_Q9JMA7 [cytoplasm] + pravastatin [endoplasmic_reticulum] => 3'-alpha,5'beta-dihydroxy-pravastatin / 3'-alpha5'beta6'beta-trihydroxy pravastatin [endoplasmic_reticulum] + 2 H2O [endoplasmic_reticulum] + 2 NADP+ [endoplasmic_reticulum]
   Genes: Cyp3a41b

713. Oxidation of pravastatin to 3-hydroxy pravastatin in hepatocytes (3HPVShc_EXP_1)
   H+ [endoplasmic_reticulum] + NADPH [endoplasmic_reticulum] + Oxygen [endoplasmic_reticulum] + 0.13059 prot_D3Z707 [cytoplasm] + pravastatin [endoplasmic_reticulum] => 3'-S-hydroxy-pravastatin [endoplasmic_reticulum] + H2O [endoplasmic_reticulum] + NADP+ [endoplasmic_reticulum]
   Genes: Cyp3a25

714. Oxidation of pravastatin to 3-hydroxy pravastatin in hepatocytes (3HPVShc_EXP_10)
   H+ [endoplasmic_reticulum] + NADPH [endoplasmic_reticulum] + Oxygen [endoplasmic_reticulum] + 86.0407 prot_Q99N16 [cytoplasm] + pravastatin [endoplasmic_reticulum] => 3'-S-hydroxy-pravastatin [endoplasmic_reticulum] + H2O [endoplasmic_reticulum] + NADP+ [endoplasmic_reticulum]
   Genes: Cyp4f18

715. Oxidation of pravastatin to 3-hydroxy pravastatin in hepatocytes (3HPVShc_EXP_2)
   H+ [endoplasmic_reticulum] + NADPH [endoplasmic_reticulum] + Oxygen [endoplasmic_reticulum] + 0.526455 prot_Q3UW87 [cytoplasm] + pravastatin [endoplasmic_reticulum] => 3'-S-hydroxy-pravastatin [endoplasmic_reticulum] + H2O [endoplasmic_reticulum] + NADP+ [endoplasmic_reticulum]
   Genes: Cyp3a13

716. Oxidation of pravastatin to 3-hydroxy pravastatin in hepatocytes (3HPVShc_EXP_3)
   H+ [endoplasmic_reticulum] + NADPH [endoplasmic_reticulum] + Oxygen [endoplasmic_reticulum] + 0.357375 prot_Q2KHL4 [cytoplasm] + pravastatin [endoplasmic_reticulum] => 3'-S-hydroxy-pravastatin [endoplasmic_reticulum] + H2O [endoplasmic_reticulum] + NADP+ [endoplasmic_reticulum]
   Genes: Cyp3a16

717. Oxidation of pravastatin to 3-hydroxy pravastatin in hepatocytes (3HPVShc_EXP_4)
   H+ [endoplasmic_reticulum] + NADPH [endoplasmic_reticulum] + Oxygen [endoplasmic_reticulum] + 3.34191 prot_Q9EQW4 [cytoplasm] + pravastatin [endoplasmic_reticulum] => 3'-S-hydroxy-pravastatin [endoplasmic_reticulum] + H2O [endoplasmic_reticulum] + NADP+ [endoplasmic_reticulum]
   Genes: Cyp3a44

718. Oxidation of pravastatin to 3-hydroxy pravastatin in hepatocytes (3HPVShc_EXP_5)
   H+ [endoplasmic_reticulum] + NADPH [endoplasmic_reticulum] + Oxygen [endoplasmic_reticulum] + 0.304686 prot_Q3UEN8 [cytoplasm] + pravastatin [endoplasmic_reticulum] => 3'-S-hydroxy-pravastatin [endoplasmic_reticulum] + H2O [endoplasmic_reticulum] + NADP+ [endoplasmic_reticulum]
   Genes: Cyp3a11

719. Oxidation of pravastatin to 3-hydroxy pravastatin in hepatocytes (3HPVShc_EXP_6)
   H+ [endoplasmic_reticulum] + NADPH [endoplasmic_reticulum] + Oxygen [endoplasmic_reticulum] + 0.228801 prot_A0A0G2JE14 [cytoplasm] + pravastatin [endoplasmic_reticulum] => 3'-S-hydroxy-pravastatin [endoplasmic_reticulum] + H2O [endoplasmic_reticulum] + NADP+ [endoplasmic_reticulum]
   Genes: Cyp3a59

720. Oxidation of pravastatin to 3-hydroxy pravastatin in hepatocytes (3HPVShc_EXP_7)
   H+ [endoplasmic_reticulum] + NADPH [endoplasmic_reticulum] + Oxygen [endoplasmic_reticulum] + 1.23229 prot_D3YYZ0 [cytoplasm] + pravastatin [endoplasmic_reticulum] => 3'-S-hydroxy-pravastatin [endoplasmic_reticulum] + H2O [endoplasmic_reticulum] + NADP+ [endoplasmic_reticulum]
   Genes: Cyp3a57

721. Oxidation of pravastatin to 3-hydroxy pravastatin in hepatocytes (3HPVShc_EXP_8)
   H+ [endoplasmic_reticulum] + NADPH [endoplasmic_reticulum] + Oxygen [endoplasmic_reticulum] + 0.224103 prot_Q9JMA7 [cytoplasm] + pravastatin [endoplasmic_reticulum] => 3'-S-hydroxy-pravastatin [endoplasmic_reticulum] + H2O [endoplasmic_reticulum] + NADP+ [endoplasmic_reticulum]
   Genes: Cyp3a41b

722. Oxidation of pravastatin to 3-hydroxy pravastatin in hepatocytes (3HPVShc_EXP_9)
   H+ [endoplasmic_reticulum] + NADPH [endoplasmic_reticulum] + Oxygen [endoplasmic_reticulum] + 38.9534 prot_Q99N19 [cytoplasm] + pravastatin [endoplasmic_reticulum] => 3'-S-hydroxy-pravastatin [endoplasmic_reticulum] + H2O [endoplasmic_reticulum] + NADP+ [endoplasmic_reticulum]
   Genes: Cyp4f13

723. Glucuronidation of pravastatin in hepatocytes (PVSGLUChc)
   0.910841 prot_standard [cytoplasm] + pravastatin [endoplasmic_reticulum] + Uridine-5'-Diphosphate-Glucuronate [endoplasmic_reticulum] => H+ [endoplasmic_reticulum] + pravastatin glucuronide [endoplasmic_reticulum] + Uridine Diphosphate [endoplasmic_reticulum]

724. PVSGLUCitr
   pravastatin glucuronide [endoplasmic_reticulum] => pravastatin glucuronide [cytoplasm]

725. PVSGLUCitr (reversible) (PVSGLUCitr_REV)
   pravastatin glucuronide [cytoplasm] => pravastatin glucuronide [endoplasmic_reticulum]

726. Efflux of pravastatin glucuronide into bile (PVSGLUCteb_EXP_1)
   ATP [cytoplasm] + H2O [cytoplasm] + 10.0781 prot_Q9JL42 [cytoplasm] + pravastatin glucuronide [cytoplasm] => ADP [cytoplasm] + H+ [cytoplasm] + Orthophosphate [cytoplasm] + pravastatin glucuronide [extracellular]
   Genes: Abcc2

727. Exit of pravastatin glucuronide into hepatic vein (reversible) (PVSGLUCtev_REV)
   pravastatin glucuronide [extracellular] => pravastatin glucuronide [cytoplasm]

728. Efflux of pravastatin glucuronide into bile (PVSGLUCteb_EXP_2)
   ATP [cytoplasm] + H2O [cytoplasm] + 4.48543 prot_A0A0N4SWA2 [cytoplasm] + pravastatin glucuronide [cytoplasm] => ADP [cytoplasm] + H+ [cytoplasm] + Orthophosphate [cytoplasm] + pravastatin glucuronide [extracellular]
   Genes: Abcg2

729. Efflux of pravastatin glucuronide into bile (PVSGLUCteb_EXP_3)
   ATP [cytoplasm] + H2O [cytoplasm] + 868.621 prot_Q9JL39 [cytoplasm] + pravastatin glucuronide [cytoplasm] => ADP [cytoplasm] + H+ [cytoplasm] + Orthophosphate [cytoplasm] + pravastatin glucuronide [extracellular]
   Genes: Abcb11

730. Exit of pravastatin glucuronide into hepatic vein (PVSGLUCtev)
   pravastatin glucuronide [cytoplasm] => pravastatin glucuronide [extracellular]

731. PVSitr (reversible) (PVSitr_REV)
   pravastatin [endoplasmic_reticulum] => pravastatin [cytoplasm]

732. Pravastatin exit into portal blood (PVStep)
   pravastatin [cytoplasm] => pravastatin [extracellular]

733. Formation of triol metabolite of pravastatin in hepatocytes (TRIPVShc_EXP_1)
   2 H+ [endoplasmic_reticulum] + 2 NADPH [endoplasmic_reticulum] + 2 Oxygen [endoplasmic_reticulum] + 0.13059 prot_D3Z707 [cytoplasm] + pravastatin [endoplasmic_reticulum] => Hydrogen Peroxide [endoplasmic_reticulum] + 2 NADP+ [endoplasmic_reticulum] + triol metabolite of pravastatin [endoplasmic_reticulum]
   Genes: Cyp3a25

734. Oxidation of triol metabolite to 3-keto-5,6,-dihydroxy-pravastatin in hepatocytes (56DHPVShc_EXP_1)
   H+ [endoplasmic_reticulum] + NADPH [endoplasmic_reticulum] + Oxygen [endoplasmic_reticulum] + 0.13059 prot_D3Z707 [cytoplasm] + triol metabolite of pravastatin [endoplasmic_reticulum] => 3-keto-5,6,-dihydroxy-pravastatin [endoplasmic_reticulum] + 2 H2O [endoplasmic_reticulum] + NADP+ [endoplasmic_reticulum]
   Genes: Cyp3a25